Lactobacillus casei ATCC 334 (Tjmoutinho/Lactobacillus): Reactions with no subsystem (part 1 of 2)
Organism: Lacticaseibacillus paracasei ATCC 334
291 reactions and 211 genes.

1. N-Acyl-L-aspartate amidohydrolase (rxn00390_c), EC 3.5.1.15
   H2O + N-Acyl-L-aspartate <-> L-Aspartate + Carboxylic acid  (cytosol)
   Genes: 321967_._11_._peg_._2713

2. aminopeptidase (rxn12637_c), EC 3.4.13.18
   H2O + gly-asp-L <-> Glycine + L-Aspartate  (cytosol)
   Genes: 321967_._11_._peg_._1060 or 321967_._11_._peg_._1624

3. Gly-Phe aminopeptidase (rxn12846_c), EC 3.4.11.2
   H2O + Gly-Phe <-> Glycine + L-Phenylalanine  (cytosol)
   Genes: 321967_._11_._peg_._1060 or 321967_._11_._peg_._1624

4. aminopeptidase (rxn12641_c), EC 3.4.13.18
   H2O + L-alanylglycine <-> Glycine + L-Alanine  (cytosol)
   Genes: 321967_._11_._peg_._1060 or 321967_._11_._peg_._1624

5. Gly-Try aminopeptidase (rxn12847_c), EC 3.4.11.2
   H2O + Gly-Tyr <-> Glycine + L-Tyrosine  (cytosol)
   Genes: 321967_._11_._peg_._1060 or 321967_._11_._peg_._1624

6. aminopeptidase (rxn12646_c), EC 3.4.13.18
   H2O + Gly-Gln <-> Glycine + L-Glutamine  (cytosol)
   Genes: 321967_._11_._peg_._1060 or 321967_._11_._peg_._1624

7. Gly-Cys aminopeptidase (rxn12844_c), EC 3.4.11.2
   H2O + Gly-Cys <-> Glycine + L-Cysteine  (cytosol)
   Genes: 321967_._11_._peg_._1060 or 321967_._11_._peg_._1624

8. methionyl aminopeptidase (rxn12634_c)
   H2O + gly-glu-L <-> L-Glutamate + Glycine  (cytosol)
   Genes: 321967_._11_._peg_._1060 or 321967_._11_._peg_._1624

9. 10-Formyltetrahydrofolate:L-glutamate ligase (ADP-forming) (rxn01210_c), EC 6.3.2.12, 6.3.2.17
   ATP + L-Glutamate + 10-Formyltetrahydrofolate -> ADP + Phosphate + H+ + 10-Formyl-THF-L-glutamate  (cytosol)
   Genes: 321967_._11_._peg_._1226 and 321967_._11_._peg_._1226

10. methionyl aminopeptidase (rxn12640_c)
   H2O + ala-L-glu-L <-> L-Glutamate + L-Alanine  (cytosol)
   Genes: 321967_._11_._peg_._1060 or 321967_._11_._peg_._1624

11. 4-Hydroxy-L-glutamate:2-oxoglutarate aminotransferase (rxn02339_c), EC 2.6.1.23
   2-Oxoglutarate + 4-Hydroxy-L-glutamate <-> L-Glutamate + 4-Hydroxy-2-oxoglutarate  (cytosol)
   Genes: 321967_._11_._peg_._1467

12. ATP:L-glutamate 1-phosphotransferase (rxn00181_c), EC 2.7.2.13
   ATP + L-Glutamate + H+ <-> ADP + L-Glutamyl 1-phosphate  (cytosol)
   Genes: 321967_._11_._peg_._938

13. GramPositiveBiomass auto biomass (bio1)
   41.2914 ATP + 0.00793966 NAD + 0.00793966 NADP + 0.00793966 CoA + 0.00793966 FAD + 0.00793966 Pyridoxal phosphate + 0.00793966 S-Adenosyl-L-methionine + 0.261005 L-Glutamate + 0.00793966 Heme + 0.00793966 Mn2+ + 0.409331 Glycine + 0.00793966 Zn2+ + 0.267561 L-Alanine + 0.0424026 GTP + 0.323695 L-Lysine + 0.148326 L-Aspartate + 0.00793966 GSH + 0.00793966 Sulfate + 0.193398 L-Arginine + 0.0261242 CTP + 0.261005 L-Glutamine + 0.216753 L-Serine + 0.00793966 TPP + 0.00793966 Cu2+ + 0.113498 L-Methionine + 0.0282247 UTP + 0.00793966 Ca2+ + 0.0544956 L-Tryptophan + 0.176189 L-Phenylalanine + 41.257 H+ + 0.11104 L-Tyrosine + 0.056954 L-Cysteine + 0.00793966 Tetrahydrofolate + 0.00793966 Cl- + 0.34746 L-Leucine + 0.0143509 dATP + 0.00793966 Putrescine + 0.0819482 L-Histidine + 0.161028 L-Proline + 0.148326 L-Asparagine + 0.00793966 Co2+ + 0.307716 L-Valine + 0.186842 L-Threonine + 0.00793966 Calomide + 0.00793966 10-Formyltetrahydrofolate + 0.00793966 K+ + 0.00793966 Riboflavin + 0.0125234 dGTP + 0.00793966 Mg + 0.00793966 Spermidine + 0.270429 L-Isoleucine + 0.00793966 5-Methyltetrahydrofolate + 0.0125234 dCTP + 0.0143509 TTP + 0.00793966 Siroheme + 0.00180606 Bactoprenyl diphosphate + 0.00793966 Fe2+ + 0.00793966 fe3 + 0.00180606 tcam + 0.00793966 ACP + 0.00793966 2-Demethylmenaquinone 8 + 0.00793966 Menaquinone 8 + 0.00858713 phosphatidylethanolamine dioctadecanoyl + 0.00858713 Phosphatidylglycerol dioctadecanoyl + 0.00793966 Ubiquinone-8 + 0.00180606 Peptidoglycan polymer (n subunits) + 0.00180606 glycerol teichoic acid (n=45), linked, unsubstituted + 0.00180606 glycerol teichoic acid (n=45), linked, D-ala substituted + 0.00180606 glycerol teichoic acid (n=45), linked, glucose substituted + 0.00858713 Diisoheptadecanoylphosphatidylethanolamine + 0.00858713 Dianteisoheptadecanoylphosphatidylethanolamine + 0.00858713 Diisoheptadecanoylphosphatidylglycerol + 0.00858713 Dianteisoheptadecanoylphosphatidylglycerol + 0.00180606 Stearoyllipoteichoic acid (n=24), linked, unsubstituted + 0.00180606 Isoheptadecanoyllipoteichoic acid (n=24), linked, unsubstituted + 0.00180606 Anteisoheptadecanoyllipoteichoic acid (n=24), linked, unsubstituted + 0.00180606 Stearoyllipoteichoic acid (n=24), linked, glucose substituted + 0.00180606 Isoheptadecanoyllipoteichoic acid (n=24), linked, glucose substituted + 0.00180606 Anteisoheptadecanoyllipoteichoic acid (n=24), linked, glucose substituted + 0.00180606 Stearoyllipoteichoic acid (n=24), linked, N-acetyl-D-glucosamine + 0.00180606 Isoheptadecanoyllipoteichoic acid (n=24), linked, N-acetyl-D-glucosamine + 0.00180606 Anteisoheptadecanoyllipoteichoic acid (n=24), linked, N-acetyl-D-glucosamine + 0.00180606 Stearoyllipoteichoic acid (n=24), linked, D-alanine substituted + 0.00180606 Isoheptadecanoyllipoteichoic acid (n=24), linked, D-alanine substituted + 0.00180606 Anteisoheptadecanoyllipoteichoic acid (n=24), linked, D-alanine substituted + 0.00858713 Stearoylcardiolipin (B. subtilis) + 0.00858713 Isoheptadecanoylcardiolipin (B. subtilis) + 0.00858713 Anteisoheptadecanoylcardiolipin (B. subtilis) + Protein biosynthesis + DNA replication + RNA transcription -> 45.354 H2O + 41.257 ADP + 41.2491 Phosphate + 0.184895 PPi + 0.00793966 Dimethylbenzimidazole + 0.00793966 Cobinamide + Biomass + 0.00793966 apo-ACP + 0.00722423 Peptidoglycan polymer (n-1 subunits)  (cytosol)

14. Peptidoglycan subunit synthesis (rxn10199_c)
   Undecaprenyl-diphospho-N-acetylmuramoyl--N-acetylglucosamine-L-ala-D-glu-meso-2-6-diaminopimeloyl-D-ala-D-ala + Peptidoglycan polymer (n-1 subunits) <-> Bactoprenyl diphosphate + Peptidoglycan polymer (n subunits)  (cytosol)
   Genes: 321967_._11_._peg_._1461 or 321967_._11_._peg_._1705 or 321967_._11_._peg_._811

15. Teichoic acid (unsubstituted) export (rxn10194_c), EC 3.6.3.40
   Prenol-45n teichoic acid + Peptidoglycan polymer (n-1 subunits) -> H+ + Undecaprenylphosphate + glycerol teichoic acid (n=45), linked, unsubstituted  (cytosol)

16. Teichoic acid (glucose substituted) export (rxn10195_c), EC 3.6.3.40
   Prenol-45n teichoic acid-glucose substituted + Peptidoglycan polymer (n-1 subunits) -> H+ + Undecaprenylphosphate + glycerol teichoic acid (n=45), linked, glucose substituted  (cytosol)

17. Teichoic acid (D-alanine substituted) export (rxn10196_c), EC 3.6.3.40
   Prenol-45n teichoic acid-alanine substituted + Peptidoglycan polymer (n-1 subunits) -> H+ + Undecaprenylphosphate + glycerol teichoic acid (n=45), linked, D-ala substituted  (cytosol)

18. methionyl aminopeptidase (rxn12644_c)
   H2O + ala-L-Thr-L <-> L-Alanine + L-Threonine  (cytosol)
   Genes: 321967_._11_._peg_._1060 or 321967_._11_._peg_._1624

19. aminopeptidase (rxn12639_c), EC 3.4.13.18
   H2O + Ala-Gln <-> L-Alanine + L-Glutamine  (cytosol)
   Genes: 321967_._11_._peg_._1060 or 321967_._11_._peg_._1624

20. aminopeptidase (rxn12633_c), EC 3.4.13.18
   H2O + ala-L-asp-L <-> L-Alanine + L-Aspartate  (cytosol)
   Genes: 321967_._11_._peg_._1060 or 321967_._11_._peg_._1624

21. aminopeptidase (rxn12642_c), EC 3.4.13.18
   H2O + Ala-His <-> L-Alanine + L-Histidine  (cytosol)
   Genes: 321967_._11_._peg_._1060 or 321967_._11_._peg_._1624

22. methionyl aminopeptidase (rxn12636_c)
   H2O + H+ + met-L-ala-L <-> L-Alanine + L-Methionine  (cytosol)
   Genes: 321967_._11_._peg_._1060 or 321967_._11_._peg_._1624

23. aminopeptidase (rxn12635_c), EC 3.4.13.18
   H2O + Gly-Met <-> Glycine + L-Methionine  (cytosol)
   Genes: 321967_._11_._peg_._1060 or 321967_._11_._peg_._1624

24. Gly-Leu aminopeptidase (rxn12845_c), EC 3.4.11.2
   H2O + Gly-Leu <-> Glycine + L-Leucine  (cytosol)
   Genes: 321967_._11_._peg_._1060 or 321967_._11_._peg_._1624

25. Glycodeoxycholate amidohydrolase (rxn03094_c), EC 3.5.1.24
   H2O + Glycodeoxycholate <-> Glycine + Deoxycholate  (cytosol)
   Genes: 321967_._11_._peg_._1088 or 321967_._11_._peg_._413

26. methionyl aminopeptidase (rxn12645_c)
   H2O + gly-asn-L <-> Glycine + L-Asparagine  (cytosol)
   Genes: 321967_._11_._peg_._1060 or 321967_._11_._peg_._1624

27. Taurodeoxycholate amidohydrolase (rxn03095_c), EC 3.5.1.24
   H2O + Taurodeoxycholate <-> Taurine + Deoxycholate  (cytosol)
   Genes: 321967_._11_._peg_._1088 or 321967_._11_._peg_._413

28. N(alpha)-Benzyloxycarbonyl-L-leucine urethanehydrolase (rxn01854_c), EC 3.5.1.64
   H2O + H+ + N(alpha)-Benzyloxycarbonyl-L-leucine <-> CO2 + L-Leucine + Phenylcarbinol  (cytosol)
   Genes: 321967_._11_._peg_._1535

29. L-Histidinol:NAD+ oxidoreductase (rxn00859_c), EC 1.1.1.23
   H2O + 2 NAD + L-Histidinol <-> 2 NADH + 3 H+ + L-Histidine  (cytosol)
   Genes: 321967_._11_._peg_._1413

30. thiazole phosphate synthesis (rxn09310_c)
   ATP + L-Tyrosine + L-Cysteine + 1-deoxy-D-xylulose5-phosphate -> H2O + CO2 + PPi + AMP + L-Alanine + 2 H+ + 4-Methyl-5--2-phosphoethyl-thiazole + 4-Hydroxy-benzylalcohol  (cytosol)
   Genes: 321967_._11_._peg_._1267

31. O-Acylcarnitine acylhydrolase (rxn06062_c), EC 3.1.1.28
   H2O + O-Acylcarnitine <-> Carboxylic acid + H+ + Carnitine  (cytosol)
   Genes: 321967_._11_._peg_._877

32. Acyl-CoA hydrolase (rxn05824_c), EC 3.1.2.18, 3.1.2.19, 3.1.2.20
   H2O + Acyl-CoA <-> CoA + Carboxylic acid + 2 H+  (cytosol)
   Genes: 321967_._11_._peg_._1948

33. palmitoyl-lipoteichoic acid synthesis (n=24), linked, glucose substituted (rxn10298_c), EC 2.4.1.52
   24 UDP-glucose + Palmitoyllipoteichoic acid (n=24), linked, unsubstituted <-> 24 UDP + Palmitoyllipoteichoic acid (n=24), linked, glucose substituted  (cytosol)
   Genes: 321967_._11_._peg_._860 or 321967_._11_._peg_._861

34. FACOAL160(ISO) (rxn05250_c), EC 6.2.1.3
   ATP + CoA + fa6 -> PPi + AMP + fa6coa  (cytosol)
   Genes: 321967_._11_._peg_._2405

35. 14-methyl-pentadecanoyl-ACP:[acyl-carrier-protein] transferase (rxn05456_c), EC 2.3.1.0
   CoA + 2 H+ + 14-methyl-pentadecanoyl-ACP <-> fa6coa + ACP  (cytosol)
   Genes: 321967_._11_._peg_._2078

36. [Acyl-carrier-protein] acetyltransferase (rxn05457_c)
   CoA + Myristoyl-ACP <-> Myristoyl-CoA + ACP  (cytosol)
   Genes: 321967_._11_._peg_._2078

37. stearyl-ACP:[acyl-carrier-protein] transferase (rxn05459_c), EC 2.3.1.3
   CoA + H+ + Octodecanoyl-ACP <-> strcoa + ACP  (cytosol)
   Genes: 321967_._11_._peg_._2078

38. 13-methyl-tetra-decanoyl-ACP:[acyl-carrier-protein] transferase (rxn05453_c), EC 2.3.1.0
   CoA + 2 H+ + 13-methyl-tetra-decanoyl-ACP <-> fa3coa + ACP  (cytosol)
   Genes: 321967_._11_._peg_._2078

39. 2-methylbutanoyl-CoA:[acyl-carrier-protein] transferase (rxn05358_c), EC 2.3.1.0
   2-Methylbutyryl-CoA + ACP <-> CoA + H+ + 2-methylbutyryl-ACP  (cytosol)
   Genes: 321967_._11_._peg_._2078

40. 4-methyl-3-oxo-hexanoyl-ACP:malonyl-[acyl-carrier-protein] C-acyltransferase (decarboxylating) (rxn05359_c), EC 2.3.1.0
   Malonyl-acyl-carrierprotein- + 2-methylbutyryl-ACP -> CO2 + ACP + 4-methyl-3-oxo-hexanoyl-ACP  (cytosol)
   Genes: 321967_._11_._peg_._2076 and 321967_._11_._peg_._2081

41. 2-methylpropionyl-CoA:[acyl-carrier-protein] transferase (rxn05408_c), EC 2.3.1.0
   Isobutyryl-CoA + ACP <-> CoA + H+ + isobutyryl-ACP  (cytosol)
   Genes: 321967_._11_._peg_._2078

42. 2-methylpropionyl-ACP:malonyl-[acyl-carrier-protein] C-acyltransferase (decarboxylating) (rxn05409_c), EC 2.3.1.0
   Malonyl-acyl-carrierprotein- + isobutyryl-ACP -> CO2 + ACP + 4-methyl-3-oxo-pentanoyl-ACP  (cytosol)
   Genes: 321967_._11_._peg_._2076 and 321967_._11_._peg_._2081

43. 14-methyl-hexa-decanoyl-ACP:[acyl-carrier-protein] transferase (rxn05452_c), EC 2.3.1.0
   CoA + 2 H+ + 14-methyl-hexa-decanoyl-ACP <-> fa12coa + ACP  (cytosol)
   Genes: 321967_._11_._peg_._2078

44. anteisoheptadecanoyl-1-acylglycerol-3-phosphate O-acyltransferase (rxn10215_c), EC 2.3.1.51
   fa12coa + 1-anteisoheptadecanoyl-sn-glycerol 3-phosphate -> CoA + H+ + 1,2-dianteisoheptadecanoyl-sn-glycerol 3-phosphate  (cytosol)

45. anteisoheptadecanoyl-Diacylglycerol kinase (rxn10254_c), EC 2.7.1.107
   ATP + 1,2-Dianteisoheptadecanoyl-sn-glycerol <-> ADP + 1,2-dianteisoheptadecanoyl-sn-glycerol 3-phosphate  (cytosol)
   Genes: 321967_._11_._peg_._1499

46. anteisoheptadecanoyl-phosphatidate cytidylyltransferase (rxn10221_c), EC 2.7.7.41
   CTP + 1,2-dianteisoheptadecanoyl-sn-glycerol 3-phosphate <-> PPi + H+ + CDP-1,2-dianteisoheptadecanoylglycerol  (cytosol)
   Genes: 321967_._11_._peg_._1561

47. anteisoheptadecanoyl-CDPdiacylglycerol:sn-glycerol-3-phosphate 3-phosphatidyltransferase (rxn10260_c), EC 2.7.8.5
   Glycerol-3-phosphate + CDP-1,2-dianteisoheptadecanoylglycerol <-> CMP + Dianteisoheptadecanoylphosphatidylglycerophosphate  (cytosol)
   Genes: 321967_._11_._peg_._891

48. anteisoheptadecanoyl-Phosphatidylglycerophosphate phosphohydrolase (rxn10266_c), EC 3.1.3.27
   H2O + Dianteisoheptadecanoylphosphatidylglycerophosphate -> Phosphate + H+ + Dianteisoheptadecanoylphosphatidylglycerol  (cytosol)

49. anteisoheptadecanoyl-cardiolipin synthase (rxn10338_c)
   2 Dianteisoheptadecanoylphosphatidylglycerol -> Glycerol + Anteisoheptadecanoylcardiolipin (B. subtilis)  (cytosol)

50. Glycerophosphodiester phosphodiesterase (Glycerophosphoglycerol) (rxn08669_c), EC 3.1.4.46
   H2O + Glycerophosphoglycerol <-> H+ + Glycerol-3-phosphate + Glycerol  (cytosol)
   Genes: 321967_._11_._peg_._1712 or 321967_._11_._peg_._2706 or 321967_._11_._peg_._815

51. isopentadecanoyl-CDPdiacylglycerol:sn-glycerol-3-phosphate 3-phosphatidyltransferase (rxn10262_c), EC 2.7.8.5
   Glycerol-3-phosphate + CDP-1,2-diisopentadecanoylglycerol <-> CMP + Diisopentadecanoylphosphatidylglycerophosphate  (cytosol)
   Genes: 321967_._11_._peg_._891

52. anteisopentadecanoyl-CDPdiacylglycerol:sn-glycerol-3-phosphate 3-phosphatidyltransferase (rxn10263_c), EC 2.7.8.5
   Glycerol-3-phosphate + CDP-1,2-dianteisopentadecanoylglycerol <-> CMP + Dianteisopentadecanoylphosphatidylglycerophosphate  (cytosol)
   Genes: 321967_._11_._peg_._891

53. Phosphatidylglycerol synthase (n-C16:0) (rxn09111_c), EC 2.7.8.5
   Glycerol-3-phosphate + CDP-1,2-dihexadecanoylglycerol <-> CMP + Phosphatidylglycerophosphate dihexadecanoyl  (cytosol)
   Genes: 321967_._11_._peg_._891

54. Phosphatidylglycerol synthase (n-C18:1) (rxn09114_c), EC 2.7.8.5
   Glycerol-3-phosphate + CDP-1,2-dioctadec-11-enoylglycerol <-> CMP + Phosphatidylglycerophosphate dioctadec-11-enoyl  (cytosol)
   Genes: 321967_._11_._peg_._891

55. isohexadecanoyl-CDPdiacylglycerol:sn-glycerol-3-phosphate 3-phosphatidyltransferase (rxn10264_c), EC 2.7.8.5
   Glycerol-3-phosphate + CDP-1,2-diisohexadecanoylglycerol <-> CMP + Diisohexadecanoylphosphatidylglycerophosphate  (cytosol)
   Genes: 321967_._11_._peg_._891

56. glycerol-3-phosphate dehydrogenase (menaquinone-8) (rxn08557_c), EC 1.1.99.5
   Glycerol-3-phosphate + Menaquinone 8 -> Glycerone-phosphate + Menaquinol 8  (cytosol)
   Genes: 321967_._11_._peg_._664

57. Phosphatidylglycerol synthase (n-C18:0) (rxn09113_c), EC 2.7.8.5
   Glycerol-3-phosphate + CDP-1,2-dioctadecanoylglycerol <-> CMP + Phosphatidylglycerophosphate dioctadecanoyl  (cytosol)
   Genes: 321967_._11_._peg_._891

58. Phosphatidylglycerol synthase (n-C14:1) (rxn09110_c), EC 2.7.8.5
   Glycerol-3-phosphate + CDP-1,2-ditetradec-7-enoylglycerol <-> CMP + Phosphatidylglycerophosphate ditetradec-7-enoyl  (cytosol)
   Genes: 321967_._11_._peg_._891

59. Phosphatidylglycerol synthase (n-C14:0) (rxn09109_c), EC 2.7.8.5
   Glycerol-3-phosphate + CDP-1,2-ditetradecanoylglycerol <-> CMP + Phosphatidylglycerophosphate ditetradecanoyl  (cytosol)
   Genes: 321967_._11_._peg_._891

60. isoheptadecanoyl-CDPdiacylglycerol:sn-glycerol-3-phosphate 3-phosphatidyltransferase (rxn10259_c), EC 2.7.8.5
   Glycerol-3-phosphate + CDP-1,2-diisoheptadecanoylglycerol <-> CMP + Diisoheptadecanoylphosphatidylglycerophosphate  (cytosol)
   Genes: 321967_._11_._peg_._891

61. isoheptadecanoyl-Phosphatidylglycerophosphate phosphohydrolase (rxn10265_c), EC 3.1.3.27
   H2O + Diisoheptadecanoylphosphatidylglycerophosphate -> Phosphate + H+ + Diisoheptadecanoylphosphatidylglycerol  (cytosol)

62. isoheptadecanoyl-cardiolipin synthase (rxn10337_c)
   2 Diisoheptadecanoylphosphatidylglycerol -> Glycerol + Isoheptadecanoylcardiolipin (B. subtilis)  (cytosol)

63. isotetradecanoyl-CDPdiacylglycerol:sn-glycerol-3-phosphate 3-phosphatidyltransferase (rxn10261_c), EC 2.7.8.5
   Glycerol-3-phosphate + CDP-1,2-diisotetradecanoylglycerol <-> CMP + Diisotetradecanoylphosphatidylglycerophosphate  (cytosol)
   Genes: 321967_._11_._peg_._891

64. Phosphatidylglycerol synthase (n-C12:0) (rxn09108_c), EC 2.7.8.5
   Glycerol-3-phosphate + CDP-1,2-didodecanoylglycerol <-> CMP + Phosphatidylglycerophosphate didodecanoyl  (cytosol)
   Genes: 321967_._11_._peg_._891

65. Phosphatidylglycerol synthase (n-C16:1) (rxn09112_c), EC 2.7.8.5
   Glycerol-3-phosphate + CDP-1,2-dihexadec-9-enoylglycerol <-> CMP + Phosphatidylglycerophosphate dihexadec-9-enoyl  (cytosol)
   Genes: 321967_._11_._peg_._891

66. Lysophospholipase L2 (2-acylglycerophosphotidate, n-C18:0) (rxn08822_c), EC 3.1.1.5
   2 H+ + Glycerol-3-phosphate + ocdca -> H2O + 2-octadecanoyl-sn-glycerol 3-phosphate  (cytosol)

67. Phospholipase A1 (phosphatidate, n-C18:0) (periplasm) (rxn09128_c), EC 3.1.1.32
   H+ + ocdca + 2-octadecanoyl-sn-glycerol 3-phosphate -> H2O + 1,2-dioctadecanoyl-sn-glycerol 3-phosphate  (cytosol)

68. CDP-diacylglycerol synthetase (n-C18:0) (rxn08311_c), EC 2.7.7.41
   CTP + 1,2-dioctadecanoyl-sn-glycerol 3-phosphate <-> PPi + H+ + CDP-1,2-dioctadecanoylglycerol  (cytosol)
   Genes: 321967_._11_._peg_._1561

69. diacylglycerol kinase (n-C18:0) (rxn08299_c), EC 2.7.1.107
   ATP + 1,2-Diacyl-sn-glycerol dioctadecanoyl <-> ADP + 1,2-dioctadecanoyl-sn-glycerol 3-phosphate  (cytosol)
   Genes: 321967_._11_._peg_._1499

70. isoheptadecanoyl-glycerol-3-phosphate O-acyltransferase (rxn10205_c), EC 2.3.1.15
   Glycerol-3-phosphate + fa11coa -> CoA + 1-isoheptadecanoyl-sn-glycerol 3-phosphate  (cytosol)

71. isoheptadecanoyl-1-acylglycerol-3-phosphate O-acyltransferase (rxn10214_c), EC 2.3.1.51
   fa11coa + 1-isoheptadecanoyl-sn-glycerol 3-phosphate -> CoA + H+ + 1,2-diisoheptadecanoyl-sn-glycerol 3-phosphate  (cytosol)

72. isoheptadecanoyl-Diacylglycerol kinase (rxn10253_c), EC 2.7.1.107
   ATP + 1,2-Diisoheptadecanoyl-sn-glycerol <-> ADP + 1,2-diisoheptadecanoyl-sn-glycerol 3-phosphate  (cytosol)
   Genes: 321967_._11_._peg_._1499

73. isoheptadecanoyl-phosphatidate cytidylyltransferase (rxn10220_c), EC 2.7.7.41
   CTP + 1,2-diisoheptadecanoyl-sn-glycerol 3-phosphate <-> PPi + H+ + CDP-1,2-diisoheptadecanoylglycerol  (cytosol)
   Genes: 321967_._11_._peg_._1561

74. isoheptadecanoyl-CDPdiacylglycerol-serine O-phosphatidyltransferase (rxn10226_c), EC 2.7.8.8
   L-Serine + CDP-1,2-diisoheptadecanoylglycerol -> CMP + 2 H+ + Diisoheptadecanoylphosphatidylserine  (cytosol)

75. isoheptadecanoyl-phosphatidylserine decarboxylase (rxn10232_c), EC 4.1.1.65
   2 H+ + Diisoheptadecanoylphosphatidylserine -> CO2 + Diisoheptadecanoylphosphatidylethanolamine  (cytosol)

76. anteisoheptadecanoyl-glycerol-3-phosphate O-acyltransferase (rxn10206_c), EC 2.3.1.15
   Glycerol-3-phosphate + fa12coa -> CoA + 1-anteisoheptadecanoyl-sn-glycerol 3-phosphate  (cytosol)

77. anteisoheptadecanoyl-CDPdiacylglycerol-serine O-phosphatidyltransferase (rxn10227_c), EC 2.7.8.8
   L-Serine + CDP-1,2-dianteisoheptadecanoylglycerol -> CMP + 2 H+ + Dianteisoheptadecanoylphosphatidylserine  (cytosol)

78. anteisoheptadecanoyl-phosphatidylserine decarboxylase (rxn10233_c), EC 4.1.1.65
   2 H+ + Dianteisoheptadecanoylphosphatidylserine -> CO2 + Dianteisoheptadecanoylphosphatidylethanolamine  (cytosol)

79. 12-methyl-tetra-decanoyl-ACP:[acyl-carrier-protein] transferase (rxn05451_c), EC 2.3.1.0
   CoA + 2 H+ + 12-methyl-tetra-decanoyl-ACP <-> fa4coa + ACP  (cytosol)
   Genes: 321967_._11_._peg_._2078

80. 12-methyl-tridecanoyl-ACP:[acyl-carrier-protein] transferase (rxn05455_c), EC 2.3.1.0
   CoA + 2 H+ + 12-methyl-tridecanoyl-ACP <-> fa1coa + ACP  (cytosol)
   Genes: 321967_._11_._peg_._2078

81. 15-methyl-hexa-decanoyl-ACP:[acyl-carrier-protein] transferase (rxn05454_c), EC 2.3.1.0
   CoA + 2 H+ + 15-methyl-hexa-decanoyl-ACP <-> fa11coa + ACP  (cytosol)
   Genes: 321967_._11_._peg_._2078

82. 3-methylbutanoyl-CoA:[acyl-carrier-protein] transferase (rxn05383_c), EC 2.3.1.0
   Isovaleryl-CoA + ACP <-> CoA + H+ + isovaleryl-ACP  (cytosol)
   Genes: 321967_._11_._peg_._2078

83. 3-methylbutanoyl-ACP:malonyl-[acyl-carrier-protein] C-acyltransferase (decarboxylating) (rxn05384_c), EC 2.3.1.0
   Malonyl-acyl-carrierprotein- + isovaleryl-ACP -> CO2 + ACP + 5-methyl-3-oxo-hexanoyl-ACP  (cytosol)
   Genes: 321967_._11_._peg_._2076 and 321967_._11_._peg_._2081

84. 5-methyl-3-oxo-hexanoyl-ACP:NADP+ oxidoreductase (rxn05385_c), EC 1.1.1.0
   NADPH + H+ + 5-methyl-3-oxo-hexanoyl-ACP -> NADP + 5-methyl-3-hydroxy-hexanoyl-ACP  (cytosol)

85. 5-methyl-3-hydroxy-hexanoyl-ACP hydro-lyase (rxn05386_c), EC 4.2.1.0
   5-methyl-3-hydroxy-hexanoyl-ACP -> H2O + 5-methyl-trans-hex-2-enoyl-ACP  (cytosol)

86. 5-methyl-trans-hex-2-enoyl-ACP:NADP+ oxidoreductase (A-specific) (rxn05387_c), EC 1.3.1.0
   NADPH + H+ + 5-methyl-trans-hex-2-enoyl-ACP -> NADP + 5-methyl-hexanoyl-ACP  (cytosol)

87. 5-methyl-hexanoyl-ACP:malonyl-[acyl-carrier-protein] C-acyltransferase (decarboxylating) (rxn05388_c), EC 2.3.1.0
   Malonyl-acyl-carrierprotein- + 5-methyl-hexanoyl-ACP -> CO2 + ACP + 7-methyl-3-oxo-octanoyl-ACP  (cytosol)
   Genes: 321967_._11_._peg_._2076 and 321967_._11_._peg_._2081

88. 7-methyl-3-oxo-octanoyl-ACP:NADP+ oxidoreductase (rxn05389_c), EC 1.1.1.0
   NADPH + H+ + 7-methyl-3-oxo-octanoyl-ACP -> NADP + 7-methyl-3-hydroxy-octanoyl-ACP  (cytosol)

89. 7-methyl-3-hydroxy-octanoyl-ACP hydro-lyase (rxn05390_c), EC 4.2.1.0
   7-methyl-3-hydroxy-octanoyl-ACP -> H2O + 7-methyl-trans-oct-2-enoyl-ACP  (cytosol)

90. 7-methyl-trans-oct-2-enoyl-ACP:NAD+ oxidoreductase (A-specific) (rxn05440_c), EC 1.3.1.0
   NADH + H+ + 7-methyl-trans-oct-2-enoyl-ACP -> NAD + 7-methyl-octanoyl-ACP  (cytosol)

91. 7-methyl-octanoyl-ACP:malonyl-[acyl-carrier-protein] C-acyltransferase (decarboxylating) (rxn05392_c), EC 2.3.1.0
   Malonyl-acyl-carrierprotein- + 7-methyl-octanoyl-ACP -> CO2 + ACP + 9-methyl-3-oxo-decanoyl-ACP  (cytosol)
   Genes: 321967_._11_._peg_._2076 and 321967_._11_._peg_._2081

92. 9-methyl-3-oxo-decanoyl-ACP:NADP+ oxidoreductase (rxn05393_c), EC 1.1.1.0
   NADPH + H+ + 9-methyl-3-oxo-decanoyl-ACP -> NADP + 9-methyl-3-hydroxy-decanoyl-ACP  (cytosol)

93. 9-methyl-3-hydroxy-decanoyl-ACP hydro-lyase (rxn05394_c), EC 4.2.1.0
   9-methyl-3-hydroxy-decanoyl-ACP -> H2O + 9-methyl-trans-dec-2-enoyl-ACP  (cytosol)

94. 9-methyl-trans-dec-2-enoyl-ACP:NAD+ oxidoreductase (A-specific) (rxn05441_c), EC 1.3.1.0
   NADH + H+ + 9-methyl-trans-dec-2-enoyl-ACP -> NAD + 9-methyl-decanoyl-ACP  (cytosol)

95. 9-methyl-decanoyl-ACP:malonyl-[acyl-carrier-protein] C-acyltransferase (decarboxylating) (rxn05396_c), EC 2.3.1.0
   Malonyl-acyl-carrierprotein- + 9-methyl-decanoyl-ACP -> CO2 + ACP + 11-methyl-3-oxo-dodecanoyl-ACP  (cytosol)
   Genes: 321967_._11_._peg_._2076 and 321967_._11_._peg_._2081

96. 11-methyl-3-oxo-dodecanoyl-ACP:NADP+ oxidoreductase (rxn05397_c), EC 1.1.1.0
   NADPH + H+ + 11-methyl-3-oxo-dodecanoyl-ACP -> NADP + 11-methyl-3-hydroxy-dodecanoyl-ACP  (cytosol)

97. 11-methyl-3-hydroxy-dodecanoyl-ACP hydro-lyase (rxn05398_c), EC 4.2.1.0
   11-methyl-3-hydroxy-dodecanoyl-ACP -> H2O + 11-methyl-trans-dodec-2-enoyl-ACP  (cytosol)

98. 11-methyl-trans-dodec-2-enoyl-ACP:NAD+ oxidoreductase (A-specific) (rxn05442_c), EC 1.3.1.0
   NADH + H+ + 11-methyl-trans-dodec-2-enoyl-ACP -> NAD + 11-methyl-dodecanoyl-ACP  (cytosol)

99. 11-methyl-dodecanoyl-ACP:malonyl-[acyl-carrier-protein] C-acyltransferase (decarboxylating) (rxn05400_c), EC 2.3.1.0
   Malonyl-acyl-carrierprotein- + 11-methyl-dodecanoyl-ACP -> CO2 + ACP + 13-methyl-3-oxo-tetra-decanoyl-ACP  (cytosol)
   Genes: 321967_._11_._peg_._2076 and 321967_._11_._peg_._2081

100. 13-methyl-3-oxo-tetra-decanoyl-ACP:NADP+ oxidoreductase (rxn05401_c), EC 1.1.1.0
   NADPH + H+ + 13-methyl-3-oxo-tetra-decanoyl-ACP -> NADP + 13-methyl-3-hydroxy-tetra-decanoyl-ACP  (cytosol)

101. 13-methyl-3-hydroxy-tetra-decanoyl-ACP hydro-lyase (rxn05402_c), EC 4.2.1.0
   13-methyl-3-hydroxy-tetra-decanoyl-ACP -> H2O + 13-methyl-trans-tetra-dec-2-enoyl-ACP  (cytosol)

102. 13-methyl-trans-tetra-dec-2-enoyl-ACP:NAD+ oxidoreductase (A-specific) (rxn05443_c), EC 1.3.1.0
   NADH + H+ + 13-methyl-trans-tetra-dec-2-enoyl-ACP -> NAD + 13-methyl-tetra-decanoyl-ACP  (cytosol)

103. 13-methyl-tetra-decanoyl-ACP:malonyl-[acyl-carrier-protein] C-acyltransferase (decarboxylating) (rxn05404_c), EC 2.3.1.0
   Malonyl-acyl-carrierprotein- + 13-methyl-tetra-decanoyl-ACP -> CO2 + ACP + 15-methyl-3-oxo-hexa-decanoyl-ACP  (cytosol)
   Genes: 321967_._11_._peg_._2076 and 321967_._11_._peg_._2081

104. 15-methyl-3-oxo-hexa-decanoyl-ACP:NADP+ oxidoreductase (rxn05405_c), EC 1.1.1.0
   NADPH + H+ + 15-methyl-3-oxo-hexa-decanoyl-ACP -> NADP + 15-methyl-3-hydroxy-hexa-decanoyl-ACP  (cytosol)

105. 15-methyl-3-hydroxy-hexa-decanoyl-ACP hydro-lyase (rxn05406_c), EC 4.2.1.0
   15-methyl-3-hydroxy-hexa-decanoyl-ACP -> H2O + 15-methyl-trans-hexa-dec-2-enoyl-ACP  (cytosol)

106. 15-methyl-trans-hexa-dec-2-enoyl-ACP:NADP+ oxidoreductase (A-specific) (rxn05407_c), EC 1.3.1.0
   NADPH + H+ + 15-methyl-trans-hexa-dec-2-enoyl-ACP -> NADP + 15-methyl-hexa-decanoyl-ACP  (cytosol)

107. 4-methyl-3-oxo-hexanoyl-ACP:NADP+ oxidoreductase (rxn05360_c), EC 1.1.1.0
   NADPH + H+ + 4-methyl-3-oxo-hexanoyl-ACP -> NADP + 4-methyl-3-hydroxy-hexanoyl-ACP  (cytosol)

108. 4-methyl-3-hydroxy-hexanoyl-ACP hydro-lyase (rxn05361_c), EC 4.2.1.0
   4-methyl-3-hydroxy-hexanoyl-ACP -> H2O + 4-methyl-trans-hex-2-enoyl-ACP  (cytosol)

109. 4-methyl-trans-hex-2-enoyl-ACP:NADP+ oxidoreductase (A-specific) (rxn05362_c), EC 1.3.1.0
   NADPH + H+ + 4-methyl-trans-hex-2-enoyl-ACP -> NADP + 4-methyl-hexanoyl-ACP  (cytosol)

110. 4-methyl-hexanoyl-ACP:malonyl-[acyl-carrier-protein] C-acyltransferase (decarboxylating) (rxn05363_c), EC 2.3.1.0
   Malonyl-acyl-carrierprotein- + 4-methyl-hexanoyl-ACP -> CO2 + ACP + 6-methyl-3-oxo-octanoyl-ACP  (cytosol)
   Genes: 321967_._11_._peg_._2076 and 321967_._11_._peg_._2081

111. 6-methyl-3-oxo-octanoyl-ACP:NADP+ oxidoreductase (rxn05364_c), EC 1.1.1.0
   NADPH + H+ + 6-methyl-3-oxo-octanoyl-ACP -> NADP + 6-methyl-3-hydroxy-octanoyl-ACP  (cytosol)

112. 6-methyl-3-hydroxy-octanoyl-ACP hydro-lyase (rxn05365_c), EC 4.2.1.0
   6-methyl-3-hydroxy-octanoyl-ACP -> H2O + 6-methyl-trans-oct-2-enoyl-ACP  (cytosol)

113. 6-methyl-trans-oct-2-enoyl-ACP:NAD+ oxidoreductase (A-specific) (rxn05434_c), EC 1.3.1.0
   NADH + H+ + 6-methyl-trans-oct-2-enoyl-ACP -> NAD + 6-methyl-octanoyl-ACP  (cytosol)

114. 6-methyl-octanoyl-ACP:malonyl-[acyl-carrier-protein] C-acyltransferase (decarboxylating) (rxn05367_c), EC 2.3.1.0
   Malonyl-acyl-carrierprotein- + 6-methyl-octanoyl-ACP -> CO2 + ACP + 8-methyl-3-oxo-decanoyl-ACP  (cytosol)
   Genes: 321967_._11_._peg_._2076 and 321967_._11_._peg_._2081

115. 8-methyl-3-oxo-decanoyl-ACP:NADP+ oxidoreductase (rxn05368_c), EC 1.1.1.0
   NADPH + H+ + 8-methyl-3-oxo-decanoyl-ACP -> NADP + 8-methyl-3-hydroxy-decanoyl-ACP  (cytosol)

116. 8-methyl-3-hydroxy-decanoyl-ACP hydro-lyase (rxn05369_c), EC 4.2.1.0
   8-methyl-3-hydroxy-decanoyl-ACP -> H2O + 8-methyl-trans-dec-2-enoyl-ACP  (cytosol)

117. 8-methyl-trans-dec-2-enoyl-ACP:NAD+ oxidoreductase (A-specific) (rxn05435_c), EC 1.3.1.0
   NADH + H+ + 8-methyl-trans-dec-2-enoyl-ACP -> NAD + 8-methyl-decanoyl-ACP  (cytosol)

118. 8-methyl-decanoyl-ACP:malonyl-[acyl-carrier-protein] C-acyltransferase (decarboxylating) (rxn05371_c), EC 2.3.1.0
   Malonyl-acyl-carrierprotein- + 8-methyl-decanoyl-ACP -> CO2 + ACP + 10-methyl-3-oxo-dodecanoyl-ACP  (cytosol)
   Genes: 321967_._11_._peg_._2076 and 321967_._11_._peg_._2081

119. 10-methyl-3-oxo-dodecanoyl-ACP:NADP+ oxidoreductase (rxn05372_c), EC 1.1.1.0
   NADPH + H+ + 10-methyl-3-oxo-dodecanoyl-ACP -> NADP + 10-methyl-3-hydroxy-dodecanoyl-ACP  (cytosol)

120. 10-methyl-3-hydroxy-dodecanoyl-ACP hydro-lyase (rxn05373_c), EC 4.2.1.0
   10-methyl-3-hydroxy-dodecanoyl-ACP -> H2O + 10-methyl-trans-dodec-2-enoyl-ACP  (cytosol)

121. 10-methyl-trans-dodec-2-enoyl-ACP:NAD+ oxidoreductase (A-specific) (rxn05436_c), EC 1.3.1.0
   NADH + H+ + 10-methyl-trans-dodec-2-enoyl-ACP -> NAD + 10-methyl-dodecanoyl-ACP  (cytosol)

122. 10-methyl-dodecanoyl-ACP:malonyl-[acyl-carrier-protein] C-acyltransferase (decarboxylating) (rxn05375_c), EC 2.3.1.0
   Malonyl-acyl-carrierprotein- + 10-methyl-dodecanoyl-ACP -> CO2 + ACP + 12-methyl-3-oxo-tetra-decanoyl-ACP  (cytosol)
   Genes: 321967_._11_._peg_._2076 and 321967_._11_._peg_._2081

123. 12-methyl-3-oxo-tetra-decanoyl-ACP:NADP+ oxidoreductase (rxn05376_c), EC 1.1.1.0
   NADPH + H+ + 12-methyl-3-oxo-tetra-decanoyl-ACP -> NADP + 12-methyl-3-hydroxy-tetra-decanoyl-ACP  (cytosol)

124. 12-methyl-3-hydroxy-tetra-decanoyl-ACP hydro-lyase (rxn05377_c), EC 4.2.1.0
   12-methyl-3-hydroxy-tetra-decanoyl-ACP -> H2O + 12-methyl-trans-tetra-dec-2-enoyl-ACP  (cytosol)

125. 12-methyl-trans-tetra-dec-2-enoyl-ACP:NADP+ oxidoreductase (A-specific) (rxn05378_c), EC 1.3.1.0
   NADPH + H+ + 12-methyl-trans-tetra-dec-2-enoyl-ACP -> NADP + 12-methyl-tetra-decanoyl-ACP  (cytosol)

126. 12-methyl-tetra-decanoyl-ACP:malonyl-[acyl-carrier-protein] C-acyltransferase (decarboxylating) (rxn05379_c), EC 2.3.1.0
   Malonyl-acyl-carrierprotein- + 12-methyl-tetra-decanoyl-ACP -> CO2 + ACP + 14-methyl-3-oxo-hexa-decanoyl-ACP  (cytosol)
   Genes: 321967_._11_._peg_._2076 and 321967_._11_._peg_._2081

127. 14-methyl-3-oxo-hexa-decanoyl-ACP:NADP+ oxidoreductase (rxn05380_c), EC 1.1.1.0
   NADPH + H+ + 14-methyl-3-oxo-hexa-decanoyl-ACP -> NADP + 14-methyl-3-hydroxy-hexa-decanoyl-ACP  (cytosol)

128. 14-methyl-3-hydroxy-hexa-decanoyl-ACP hydro-lyase (rxn05381_c), EC 4.2.1.0
   14-methyl-3-hydroxy-hexa-decanoyl-ACP -> H2O + 14-methyl-trans-hexa-dec-2-enoyl-ACP  (cytosol)

129. 14-methyl-trans-hexa-dec-2-enoyl-ACP:NADP+ oxidoreductase (A-specific) (rxn05382_c), EC 1.3.1.0
   NADPH + H+ + 14-methyl-trans-hexa-dec-2-enoyl-ACP -> NADP + 14-methyl-hexa-decanoyl-ACP  (cytosol)

130. DNA replication (rxn13783_c)
   -> DNA replication  (cytosol)
   Genes: (321967_._11_._peg_._1684 or 321967_._11_._peg_._1924 or 321967_._11_._peg_._523) and (321967_._11_._peg_._43 or 321967_._11_._peg_._45) and 321967_._11_._peg_._1026 and 321967_._11_._peg_._1305 and 321967_._11_._peg_._1342 and 321967_._11_._peg_._1349 and 321967_._11_._peg_._1350 and 321967_._11_._peg_._1360 and 321967_._11_._peg_._1379 and 321967_._11_._peg_._1386 and 321967_._11_._peg_._1387 and 321967_._11_._peg_._1587 and 321967_._11_._peg_._1607 and 321967_._11_._peg_._2220 and 321967_._11_._peg_._2226 and 321967_._11_._peg_._35 and 321967_._11_._peg_._36 and 321967_._11_._peg_._40 and 321967_._11_._peg_._41

131. ATP:guanidinoethyyl-methyl-phosphate phosphotransferase (rxn03046_c), EC 2.7.3.7
   ATP + Guanidinoethyl methyl phosphate <-> ADP + H+ + N'-Phosphoguanidinoethyl methyl phosphate  (cytosol)
   Genes: 321967_._11_._peg_._2560

132. ATP:D-ribose-5-phosphate 1-phosphotransferase (rxn00771_c), EC 2.7.1.18
   ATP + H+ + ribose-5-phosphate <-> ADP + Ribose 1,5-bisphosphate  (cytosol)
   Genes: 321967_._11_._peg_._1126 or 321967_._11_._peg_._1127

133. isopentadecanoyl-lipoteichoic acid synthesis (n=24), linked, glucose substituted (rxn10304_c), EC 2.4.1.52
   24 UDP-glucose + Isopentadecanoyllipoteichoic acid (n=24), linked, unsubstituted <-> 24 UDP + Isopentadecanoyllipoteichoic acid (n=24), linked, glucose substituted  (cytosol)
   Genes: 321967_._11_._peg_._860 or 321967_._11_._peg_._861

134. rxn03463 (rxn03463_c), EC 2.4.99.8
   CMP-N-acetylneuraminate + GT1a <-> CMP + H+ + GQ1  (cytosol)
   Genes: 321967_._11_._peg_._1617

135. Acylneuraminyl hydrolase (rxn03465_c), EC 3.2.1.18
   Neu5Ac + GT1b <-> H2O + GQ1  (cytosol)
   Genes: 321967_._11_._peg_._468 or 321967_._11_._peg_._701

136. ATP:nucleoside-phosphate phosphotransferase (rxn05814_c), EC 2.7.4.4
   ATP + Nucleoside phosphate <-> ADP + NDP  (cytosol)
   Genes: 321967_._11_._peg_._1610

137. myristoyl-lipoteichoic acid synthesis (n=24), unlinked, D-alanine substituted (rxn10317_c)
   24 ATP + 24 D-Alanine + Myristoyllipoteichoic acid (n=24), linked, unsubstituted -> 24 PPi + 24 AMP + 50 H+ + Myristoyllipoteichoic acid (n=24), linked, D-alanine substituted  (cytosol)
   Genes: 321967_._11_._peg_._798

138. diacylglycerol kinase (n-C14:1) (rxn08296_c), EC 2.7.1.107
   ATP + 1,2-Diacyl-sn-glycerol ditetradec-7-enoyl <-> ADP + 1,2-ditetradec-7-enoyl-sn-glycerol 3-phosphate  (cytosol)
   Genes: 321967_._11_._peg_._1499

139. CDP-diacylglycerol synthetase (n-C14:1) (rxn08308_c), EC 2.7.7.41
   CTP + 1,2-ditetradec-7-enoyl-sn-glycerol 3-phosphate <-> PPi + H+ + CDP-1,2-ditetradec-7-enoylglycerol  (cytosol)
   Genes: 321967_._11_._peg_._1561

140. O3-acetyl-L-serine:thiosulfate 2-amino-2-carboxyethyltransferase (reducing, L-cysteine-forming) (rxn05733_c), EC 2.5.1.47, 2.5.1.49
   H2S2O3 + O-Acetyl-L-serine + trdrd -> Acetate + H+ + Sulfite + L-Cysteine + trdox  (cytosol)
   Genes: 321967_._11_._peg_._502

141. citrate oxaloacetate-lyase (forming acetate from the pro-S carboxymethyl group of citrate) (rxn00265_c), EC 4.1.3.6
   Citrate <-> Acetate + Oxaloacetate  (cytosol)
   Genes: 321967_._11_._peg_._1832 or 321967_._11_._peg_._1831 or 321967_._11_._peg_._1833

142. rxn02687 (rxn02687_c), EC 1.1.1.379, 1.2.1.-
   NAD + (R)-Mandelate <-> NADH + H+ + Benzoylformate  (cytosol)
   Genes: 321967_._11_._peg_._123

143. 4-methyl-pentanoyl-ACP:malonyl-[acyl-carrier-protein] C-acyltransferase (decarboxylating) (rxn05413_c), EC 2.3.1.0
   Malonyl-acyl-carrierprotein- + 4-methyl-pentanoyl-ACP -> CO2 + ACP + 6-methyl-3-oxo-heptanoyl-ACP  (cytosol)
   Genes: 321967_._11_._peg_._2076 and 321967_._11_._peg_._2081

144. ATP:sedoheptulose 1-phosphotransferase (rxn02703_c), EC 2.7.1.3
   ATP + Volemulose <-> ADP + Sedoheptulose 1-phosphate  (cytosol)
   Genes: 321967_._11_._peg_._1944

145. reduced-riboflavin:NAD+ oxidoreductase (rxn08521_c), EC 1.5.1.30, 1.5.1.41
   NADH + 2 H+ + Riboflavin <-> NAD + Reduced riboflavin  (cytosol)
   Genes: 321967_._11_._peg_._1620